Caprolactam degradation in Mycobacterium tuberculosis KZN 605
Subsystem of Path2Models BMID000000142107, a genome-scale metabolic model of Mycobacterium tuberculosis KZN 605. It holds 2 reactions and 25 genes.
The model assigns no subsystems; reactions are grouped by the KEGG pathway of their KEGG reaction, so a group may be only a fragment of its pathway. Arrows are two-way because the pipeline did not curate directions.

1. (3S)-3-hydroxyacyl-CoA hydro-lyase, EC 4.2.1.17
   H2O + 2,3-didehydroadipoyl-CoA <-> 3-hydroxyadipyl-CoA  (intracellular)
   Genes: TBXG_000224 or TBXG_000455 or TBXG_000634 or TBXG_000679 or TBXG_000681 or TBXG_000920 or TBXG_001131 or TBXG_001285 or TBXG_001474 or TBXG_002039 or TBXG_002489 or TBXG_002821 or TBXG_002822 or TBXG_002896 or TBXG_002897 or TBXG_002997 or TBXG_003063 or TBXG_003402 or TBXG_003531 or TBXG_003565 or TBXG_003791 or TBXG_004044 or TBXG_003109

2. (S)-3-hydroxyacyl-CoA:NAD+ oxidoreductase, EC 1.1.1.157, 1.1.1.35
   H(+) + NADH(2-) + 3-oxoadipyl-CoA(5-) <-> 3-hydroxyadipyl-CoA + NAD(+)  (intracellular)
   Genes: TBXG_000468 or TBXG_002262 or TBXG_003109

Genes: TBXG_000224, TBXG_000455, TBXG_000634, TBXG_000679, TBXG_000681, TBXG_000920, TBXG_001131, TBXG_001285, TBXG_001474, TBXG_002039, TBXG_002489, TBXG_002821, TBXG_002822, TBXG_002896, TBXG_002897, TBXG_002997, TBXG_003063, TBXG_003402, TBXG_003531, TBXG_003565, TBXG_003791, TBXG_004044, TBXG_003109, TBXG_000468, TBXG_002262